1280940.3 (emmamglass/Bacterial_Pathogens_GENRE_Database): Pyruvate metabolism
Organism: Mycoplasmoides pneumoniae M2592
4 reactions and 3 genes.
The model file names no subsystems; reactions are grouped by the subsystem or pathway that their identifiers have in BiGG, VMH, KEGG or MetaCyc, so a group may be only a fragment of its pathway.
The model names genes by KEGG entries, such as mpn:MPN303. These are probably homologs, not this organism's own genes.

1. Glyoxalase Ii, EC 3.1.2.6
   H2O + (R)-S-Lactoylglutathione ⇌ GSH + H+ + D-Lactate  (cytosol)
   Genes: haxi:HAALTHF_35130n

2. NTP:pyruvate O2-phosphotransferase, EC 2.7.1.40
   NTP + Pyruvate ⇌ NDP + Phosphoenolpyruvate + H+  (cytosol)
   Genes: mpn:MPN303

3. Diphosphate:Oxaloacetate Carboxy-Lyase (Transphosphorylating;Phosphoenolpyruvate-Forming), EC 4.1.1.38
   PPi + Oxaloacetate ⇌ Phosphate + CO2 + Phosphoenolpyruvate  (cytosol)

4. (R)-Lactate Hydro-Lyase, EC 4.2.1.130
   2-Oxopropanal + H2O → H+ + D-Lactate  (cytosol)
   Genes: cbra:A6J81_03355

Genes: haxi:HAALTHF_35130n, mpn:MPN303, cbra:A6J81_03355